AGORA2 Mycobacterium abscessus 3A 0122 R: Drug metabolism
Organism: Mycobacterium abscessus 3A 0122 R
5 reactions and 3 genes.
Reactions are grouped by the subsystem they have in other AGORA2 strains.

reaction | equation | compartment | EC | gene rule | PMID
Glycerone Phosphate Phosphohydrolase (Fostamatinib) | O2 [extracellular] + R788 (Fostamatinib) [extracellular] → CO2 [extracellular] + H+ [cytoplasm] + phosphate [cytoplasm] + R406 [extracellular] | several | - | 1001715.3.142.peg | -
Chloramphenicol Microbiota nitroreduction | Chloramphenicol + H+ + NADPH ⇌ H2O + NADP+ + Nitrosochloramphenicol | cytoplasm | - | 1001715.3.3397.peg | -
Clonazepam Microbiota nitroreduction | Clonazepam + 3 H+ + 3 NADPH ⇌ 7-Aminoclonazepam + 2 H2O + 3 NADP+ | cytoplasm | - | 1001715.3.3397.peg | -
Cytidine Deaminase (Gemcitabine) | Gemcitabine + H2O + H+ → 2,2-Difluorodeoxyuridine + Ammonium | cytoplasm | - | 1001715.3.3837.peg | -
Nitrazepam Microbiota nitroreduction | 3 H+ + 3 NADPH + Nitrazepam, Benzalin, Neozepam ⇌ 7-Amino Nitrozepam + 2 H2O + 3 NADP+ | cytoplasm | - | 1001715.3.3397.peg | -